Inositol phosphate metabolism in Buchnera aphidicola subsp. Acyrthosiphon pisum (strain JF98)
Subsystem of Path2Models BMID000000140315, a genome-scale metabolic model of Buchnera aphidicola subsp. Acyrthosiphon pisum (strain JF98). It holds 4 reactions and 3 genes.
The model assigns no subsystems; reactions are grouped by the KEGG pathway of their KEGG reaction, so a group may be only a fragment of its pathway. Arrows are two-way because the pipeline did not curate directions.

- glycerone phosphate ⇌ D-glyceraldehyde 3-phosphate in the intracellular. D-glyceraldehyde-3-phosphate aldose-ketose-isomerase (EC 5.3.1.1), encoded by CWU_01990 or MetaCyc_BU307_MONOMER.
- H2O + 1D-myo-inositol 4-phosphate(2-) ⇌ myo-inositol + phosphate in the intracellular. 1D-myo-Inositol 4-phosphate phosphohydrolase (EC 3.1.3.25), encoded by CWU_01860.
- H2O + 1D-myo-inositol 3-phosphate(2-) ⇌ myo-inositol + phosphate in the intracellular. 1D-myo-Inositol 3-phosphate phosphohydrolase (EC 3.1.3.25), encoded by CWU_01860.
- H2O + 1D-myo-inositol 1-phosphate(2-) ⇌ myo-inositol + phosphate in the intracellular. 1D-myo-Inositol 1-phosphate phosphohydrolase (EC 3.1.3.25), encoded by CWU_01860.